AGORA2 Bacillus cereus HuA2 1: Valine, leucine, and isoleucine metabolism
Organism: Bacillus cereus HuA2 1
46 reactions and 66 genes.

1. (S)-2-methylbutanoyl-CoA:enzyme N6-(dihydrolipoyl)lysine S-(2-methylbutanoyl)transferase, EC 2.3.1.168
   2-methylbutanoyl-CoA(4-) + dihydrolipoamide <-> S-(2-Methylbutanoyl)-dihydrolipoamide + Coenzyme A  (cytosol)
   Genes: IG3_RS18590
   MetaNetX MNXR80058

2. 3-methylbutanoyl-CoA:enzyme N6-(dihydrolipoyl)lysine, EC 2.3.1.168
   dihydrolipoamide + Isovaleryl-CoA <-> S-(2-Methylbutanoyl)-dihydrolipoamide + Coenzyme A  (cytosol)
   Genes: IG3_RS18590
   MetaNetX MNXR80105

3. LPAMMBT2, EC 1.2.4.4
   2-Methyl-1-hydroxybutyl-TPP + lipoamide <-> S-(2-Methylbutanoyl)-dihydrolipoamide + Thiamine diphosphate  (cytosol)
   Genes: IG3_RS18600 and IG3_RS18595
   MetaNetX MNXR80309

4. Branched-chain alpha-keto acid dehydrogenase, E1 component, beta subunit (EC 1.2.4.4)
   3-methyl-2-oxobutanoate + proton + Thiamine diphosphate -> 2-Methyl-1-hydroxypropyl-TPP + Carbon dioxide  (cytosol)
   Genes: IG3_RS18600 and IG3_RS18595
   MetaNetX MNXR75110

5. LPAMMPT, EC 1.2.4.4
   2-Methyl-1-hydroxypropyl-TPP + lipoamide <-> S-(2-Methylpropanoyl)-dihydrolipoamide + Thiamine diphosphate  (cytosol)
   Genes: IG3_RS18600 and IG3_RS18595
   MetaNetX MNXR80306

6. 2-methylpropanoyl-coa[c]:enzyme N6-(dihydrolipoyl)lysine, EC 2.3.1.168
   dihydrolipoamide + isobutyryl-CoA(4-) <-> S-(2-Methylpropanoyl)-dihydrolipoamide + Coenzyme A  (cytosol)
   Genes: IG3_RS18590
   MetaNetX MNXR79575

7. 3 methyl 2 oxopentanoate decarboxylase, EC 1.2.4.4
   3-methyl-2-oxopentanoate + proton + Thiamine diphosphate -> 2-Methyl-1-hydroxybutyl-TPP + Carbon dioxide  (cytosol)
   Genes: IG3_RS18595 and IG3_RS18600
   MetaNetX MNXR80308

8. 4-methyl-2-oxopentanoate decarboxylase, EC 1.2.4.4
   4-methyl-2-oxopentanoate + proton + Thiamine diphosphate -> 3-Methyl-1-hydroxybutyl-TPP + Carbon dioxide  (cytosol)
   Genes: IG3_RS18600 and IG3_RS18595
   MetaNetX MNXR75112

9. LPAMMBT, EC 1.2.4.4
   3-Methyl-1-hydroxybutyl-TPP + lipoamide <-> S-(3-Methylbutanoyl)-dihydrolipoamide + Thiamine diphosphate  (cytosol)
   Genes: IG3_RS18600 and IG3_RS18595
   MetaNetX MNXR80307

10. (S)-2-Aceto-2-hydroxybutanoate pyruvate-lyase (carboxylating), EC 2.2.1.6
   2-Oxobutanoate + Hydroxy ethyl Thiamin diphosphate <-> (S)-2-Aceto-2-hydroxybutanoate + Thiamine diphosphate  (cytosol)
   Genes: 1053201.3.1277_6.peg or 1053201.3.1278_8.peg or 1053201.3.834_6.peg or 1053201.3.835_7.peg
   MetaNetX MNXR79679

11. (S)-2-Aceto-2-hydroxybutanoate isomerase, EC 1.1.1.86, 5.4.99.3
   (S)-2-Aceto-2-hydroxybutanoate <-> (R)-3-Hydroxy-3-methyl-2-oxopentanoate  (cytosol)
   Genes: (WP_002086292.1 or IG3_RS06250 or WP_002135163.1 or IG3_RS04175) or (WP_002086292.1 or IG3_RS04175 or WP_002135163.1 or IG3_RS06250)
   MetaNetX MNXR76597

12. (R)-2,3-Dihydroxy-3-methylpentanoate:NADP+ oxidoreductase, EC 1.1.1.86
   (R)-2,3-Dihydroxy-3-methylpentanoate + Nicotinamide adenine dinucleotide phosphate <-> (R)-3-Hydroxy-3-methyl-2-oxopentanoate + proton + Nicotinamide adenine dinucleotide phosphate - reduced  (cytosol)
   Genes: (WP_002135163.1 or WP_002086292.1 or IG3_RS06250 or IG3_RS04175) or (WP_002086292.1 or WP_002135163.1 or IG3_RS06250 or IG3_RS04175)
   MetaNetX MNXR83171

13. ketol-acid reductoisomerase (2-Acetolactate), EC 1.1.1.86
   (S)-2-Aceto-2-hydroxybutanoate + proton + Nicotinamide adenine dinucleotide phosphate - reduced <-> (R)-2,3-Dihydroxy-3-methylpentanoate + Nicotinamide adenine dinucleotide phosphate  (cytosol)
   Genes: 1053201.3.1279.peg or 1053201.3.836.peg

14. Dihydroxy-acid dehydratase (2,3-dihydroxy-3-methylpentanoate), EC 4.2.1.9
   (R)-2,3-Dihydroxy-3-methylpentanoate -> 3-methyl-2-oxopentanoate + Water  (cytosol)
   Genes: 1053201.3.1280.peg
   MetaNetX MNXR79704

15. Isoleucine Transaminase, EC 2.6.1.42
   2-Oxoglutarate + L-isoleucine <-> 3-methyl-2-oxopentanoate + L-glutamate  (cytosol)
   Genes: 1053201.3.1276_18.peg or 1053201.3.833_18.peg
   Rhea 24804; KEGG R02199; MetaNetX MNXR96228

16. Leucine Transaminase, EC 2.6.1.42, 2.6.1.6, 2.6.1.67
   2-Oxoglutarate + L-leucine <-> 4-methyl-2-oxopentanoate + L-glutamate  (cytosol)
   Genes: 1053201.3.1276_18.peg or 1053201.3.833_18.peg
   Rhea 18324; KEGG R01090; MetaNetX MNXR96229

17. Valine Transaminase, EC 2.6.1.42, 2.6.1.6
   2-Oxoglutarate + L-valine <-> 3-methyl-2-oxobutanoate + L-glutamate  (cytosol)
   Genes: 1053201.3.1276_18.peg or 1053201.3.833_18.peg
   KEGG R01214; MetaNetX MNXR96230

18. 3-methyl-2-oxobutanoate synthase, EC 2.3.3.13, 4.1.3.12
   3-Carboxy-3-hydroxy-4-methylpentanoate + Coenzyme A + proton <-> 3-methyl-2-oxobutanoate + Acetyl-CoA + Water  (cytosol)
   Genes: 1053201.3.837.peg
   MetaNetX MNXR3135

19. Valine dehydrogenase (NAD+), EC 1.4.1.23
   Water + Nicotinamide adenine dinucleotide + L-valine <-> 3-methyl-2-oxobutanoate + proton + Nicotinamide adenine dinucleotide - reduced + Ammonium  (cytosol)
   Genes: 1053201.3.3854.peg
   MetaNetX MNXR93715

20. pyruvatethiamin diphosphate acetaldehydetransferase, EC 2.2.1.6
   proton + Pyruvate + Thiamine diphosphate -> Carbon dioxide + Hydroxy ethyl Thiamin diphosphate  (cytosol)
   Genes: IG3_RS10520 or ((IG3_RS04170 or IG3_RS06245 or WP_000822948.1) and (IG3_RS06240 or IG3_RS04165)) or IG3_RS01730 or (IG3_RS17615 and IG3_RS17620) or (WP_002134622.1 or WP_002135162.1 or WP_002135607.1) or IG3_RS10520
   MetaNetX MNXR73600

21. 2-Acetolactate pyruvate-lyase (carboxylating), EC 2.2.1.6
   (S)-2-Acetolactate + Thiamine diphosphate <-> Hydroxy ethyl Thiamin diphosphate + Pyruvate  (cytosol)
   Genes: 1053201.3.1277_6.peg or 1053201.3.1278_8.peg or 1053201.3.834_6.peg or 1053201.3.835_7.peg
   MetaNetX MNXR70454

22. acetolactate synthase, EC 2.2.1.6
   proton + 2 Pyruvate -> (S)-2-Acetolactate + Carbon dioxide  (cytosol)
   Genes: WP_002134622.1 or WP_002135162.1 or WP_002135607.1
   MetaNetX MNXR68259

23. (S)-2-Acetolactate isomerase, EC 5.4.99.3, 1.1.1.86
   (S)-2-Acetolactate <-> 2-Oxo-3-hydroxyisovalerate  (cytosol)
   Genes: 1053201.3.1279.peg or 1053201.3.836.peg
   MetaNetX MNXR74397

24. ketol-acid reductoisomerase (2,3-dihydroxy-3-methylbutanoate), EC 1.1.1.86
   (R)-2,3-Dihydroxy-3-methylbutanoate + Nicotinamide adenine dinucleotide phosphate <-> 2-Oxo-3-hydroxyisovalerate + proton + Nicotinamide adenine dinucleotide phosphate - reduced  (cytosol)
   Genes: 1053201.3.1279.peg or 1053201.3.836.peg
   MetaNetX MNXR74267

25. ketol-acid reductoisomerase (2,3-dihydroxy-3-methylbutanoate), EC 1.1.1.86
   (R)-2,3-Dihydroxy-3-methylbutanoate + Nicotinamide adenine dinucleotide phosphate <-> (S)-2-Acetolactate + proton + Nicotinamide adenine dinucleotide phosphate - reduced  (cytosol)
   Genes: 1053201.3.1279.peg or 1053201.3.836.peg
   MetaNetX MNXR69294

26. Lipoamide synthase, EC 1.2.4.1
   S-Acetyldihydrolipoamide + Thiamine diphosphate -> Hydroxy ethyl Thiamin diphosphate + lipoamide  (cytosol)
   Genes: IG3_RS17620 and IG3_RS17615
   MetaNetX MNXR79609

27. 3-hydroxyisobutyryl-CoA hydrolase, EC 3.1.2.4
   (S)-3-Hydroxyisobutyryl-CoA + Water -> 3-hydroxy-2-methylpropanoate + Coenzyme A + proton  (cytosol)
   Genes: (WP_002136195.1 or IG3_RS08980) or (IG3_RS08980 or WP_002136195.1)
   MetaNetX MNXR32754

28. 3 hydroxyisobutyrate dehydrogenase, EC 1.1.1.31
   3-hydroxy-2-methylpropanoate + Nicotinamide adenine dinucleotide -> 2-methyl-3-oxopropanoate + proton + Nicotinamide adenine dinucleotide - reduced  (cytosol)
   Genes: (WP_002135981.1 or IG3_RS08965 or WP_002136189.1) or (WP_002139261.1 or IG3_RS24960) or (WP_002136189.1 or IG3_RS08965 or WP_002135981.1)
   MetaNetX MNXR2960

29. methylmalonate-semialdehyde dehydrogenase, EC 1.2.1.27
   2-methyl-3-oxopropanoate + Coenzyme A + Nicotinamide adenine dinucleotide -> Carbon dioxide + Nicotinamide adenine dinucleotide - reduced + Propanoyl-CoA  (cytosol)
   Genes: IG3_RS14380 or IG3_RS08970
   MetaNetX MNXR3609

30. (S)-2-methylbutanoyl-CoA:oxygen 2,3-oxidoreductase, EC 1.3.8.1
   2 2-methylbutanoyl-CoA(4-) + O2 -> 2 2-methylcrotonoyl-CoA(4-) + 2 Water  (cytosol)
   Genes: IG3_RS24975 or IG3_RS12855 or IG3_RS08960 or IG3_RS23410 or IG3_RS23415
   MetaNetX MNXR79601

31. 3-Methylbutanoyl-CoA:(acceptor) 2,3-oxidoreductase, EC 1.3.8.4
   Flavin adenine dinucleotide oxidized + Isovaleryl-CoA <-> 3-methylbut-2-enoyl-CoA(4-) + Flavin adenine dinucleotide reduced  (cytosol)
   Genes: IG3_RS10080
   MetaNetX MNXR81484

32. Methylcrotonyl-CoA carboxylase, EC 6.4.1.4
   3-methylbut-2-enoyl-CoA(4-) + ATP + Bicarbonate <-> trans-3-methylglutaconyl-CoA(5-) + ADP + proton + hydrogenphosphate  (cytosol)
   Genes: IG3_RS10105 and IG3_RS10085
   MetaNetX MNXR3438

33. (S)-3-Hydroxy-3-methylglutaryl-CoA hydro-lyase, EC 4.2.1.18
   Hydroxymethylglutaryl-CoA <-> trans-3-methylglutaconyl-CoA(5-) + Water  (cytosol)
   Genes: IG3_RS10100 or IG3_RS10100
   MetaNetX MNXR3519

34. acyl-CoA dehydrogenase (Isobutiryl-CoA), EC 1.3.8.1
   2 isobutyryl-CoA(4-) + O2 -> 2 2-Methylprop-2-enoyl-CoA + 2 Water  (cytosol)
   Genes: IG3_RS12855 or IG3_RS24975 or IG3_RS08960 or IG3_RS23415 or IG3_RS23410
   MetaNetX MNXR428

35. (2S)-alpha-Leucine 2,3-aminomutase
   L-leucine <-> (3R)-beta-Leucine  (cytosol)
   Genes: IG3_RS22065 or WP_002138839.1 or WP_002136201.1

36. dihydroxy-acid dehydratase (2,3-dihydroxy-3-methylbutanoate), EC 4.2.1.9
   (R)-2,3-Dihydroxy-3-methylbutanoate -> 3-methyl-2-oxobutanoate + Water  (cytosol)
   Genes: 1053201.3.1280.peg
   MetaNetX MNXR68691

37. (2R,3S)-3-methylmalate:NAD+ oxidoreductase
   D-erythro-3-Methylmalate + Nicotinamide adenine dinucleotide -> 2-Oxobutanoate + Carbon dioxide + Nicotinamide adenine dinucleotide - reduced  (cytosol)
   Genes: 1053201.3.838.peg

38. 3-isopropylmalate dehydrogenase (EC 1.1.1.85)
   3-Carboxy-2-hydroxy-4-methylpentanoate + Nicotinamide adenine dinucleotide <-> 3-Carboxy-4-methyl-2-oxopentanoate + proton + Nicotinamide adenine dinucleotide - reduced  (cytosol)
   Genes: 1053201.3.838.peg
   MetaNetX MNXR3132

39. 2-Oxo-4-methyl-3-carboxypentanoate decarboxylation, EC 1.1.1.85
   3-Carboxy-4-methyl-2-oxopentanoate + proton -> 4-methyl-2-oxopentanoate + Carbon dioxide  (cytosol)
   MetaNetX MNXR3962

40. 3-isopropylmalate dehydratase, EC 4.2.1.33
   3-Carboxy-2-hydroxy-4-methylpentanoate <-> 2-Isopropylmaleate + Water  (cytosol)
   Genes: 1053201.3.839_15.peg or 1053201.3.840_16.peg
   MetaNetX MNXR3134

41. 2-isopropylmalate hydratase, EC 4.2.1.33
   2-Isopropylmaleate + Water <-> 3-Carboxy-3-hydroxy-4-methylpentanoate  (cytosol)
   Genes: 1053201.3.839_15.peg or 1053201.3.840_16.peg
   MetaNetX MNXR3133

42. L-leucine:NAD+ oxidoreductase(deaminating) irreversible
   Water + L-leucine + Nicotinamide adenine dinucleotide -> 4-methyl-2-oxopentanoate + proton + Nicotinamide adenine dinucleotide - reduced + Ammonium  (cytosol)
   Genes: 1053201.3.3854.peg

43. ile-L[c]:nad[c]+ oxidoreductase(deaminating) irreversible
   Water + L-isoleucine + Nicotinamide adenine dinucleotide -> 3-methyl-2-oxopentanoate + proton + Nicotinamide adenine dinucleotide - reduced + Ammonium  (cytosol)
   Genes: 1053201.3.3854.peg

44. 2-Methylacetyl-CoA thiolase, EC 2.3.1.16
   2-methylacetoacetyl-CoA(4-) + Coenzyme A -> Acetyl-CoA + Propanoyl-CoA  (cytosol)
   Genes: IG3_RS23400 or (IG3_RS17875 or IG3_RS24965 or IG3_RS15415)
   MetaNetX MNXR342

45. (2R,3S)-2-methylmalyl-CoA hydro-lyase (2-methylfumaryl-CoA-forming)
   L-erythro-3-Methylmalyl-CoA <-> Water + proton + Mesaconyl-CoA  (cytosol)
   Genes: WP_002064880.1 or WP_002015250.1 or WP_002138524.1 or WP_002138590.1 or WP_002033079.1 or WP_002136962.1 or IG3_RS20345 or WP_002010905.1

46. methylmalonate-semialdehyde dehydrogenase (malonic semialdehyde), EC 1.2.1.27
   Coenzyme A + 3-oxopropanoate + Nicotinamide adenine dinucleotide -> Acetyl-CoA + Carbon dioxide + Nicotinamide adenine dinucleotide - reduced  (cytosol)
   Genes: IG3_RS14380 or IG3_RS08970
   MetaNetX MNXR3607